One subsystem of Result_H_sapiens_RECON1 (ankueken/SCC), a genome-scale metabolic model of Homo sapiens: 43 reactions and 23 genes.

1. 5-glutamyl-10FTHF transport, lysosomal
   10fthf5glu c [cytosol] -> 10fthf5glu c [lysosome]

2. 6-glutamyl-10FTHF transport, lysosomal
   10fthf6glu c [cytosol] -> 10fthf6glu c [lysosome]

3. 7-glutamyl-10FTHF transport, lysosomal
   10fthf7glu c [cytosol] -> 10fthf7glu c [lysosome]

4. 5-glutamyl-DHF transport, lysosomal
   5dhf c [cytosol] -> 5dhf c [lysosome]

5. 5-glutamyl-THF transport, lysosomal
   5thf c [cytosol] -> 5thf c [lysosome]

6. 6-glutamyl-DHF transport, lysosomal
   6dhf c [cytosol] -> 6dhf c [lysosome]

7. 6-glutamyl-THF transport, lysosomal
   6thf c [cytosol] -> 6thf c [lysosome]

8. 7-glutamyl-DHF transport, lysosomal
   7dhf c [cytosol] -> 7dhf c [lysosome]

9. 7-glutamyl-THF transport, lysosomal
   7thf c [cytosol] -> 7thf c [lysosome]

10. N-acetyl-glucosamine lysosomal efflux
   N-Acetyl-D-glucosamine [lysosome] -> N-Acetyl-D-glucosamine [cytosol]

11. V-type ATPase, H+ transporting, lysosomal, EC 3.6.3.14
   H2O [cytosol] + 3 H+ [cytosol] + ATP [cytosol] -> Phosphate [cytosol] + ADP [cytosol] + 4 H+ [lysosome]
   Genes: ((ATP6V0A4 and ATP6V0B and ATP6V0C and ATP6V0E1 and ATP6V0D2) or (ATP6V0A4 and ATP6V0B and ATP6V0C and ATP6V0E1 and ATP6V0D1) or (ATP6V0B and ATP6V0C and ATP6V0E1 and ATP6V0A1 and ATP6V0D2) or (ATP6V0B and ATP6V0C and ATP6V0E1 and ATP6V0A1 and ATP6V0D1) or (ATP6V0B and ATP6V0C and ATP6V0E1 and ATP6V0A4 and ATP6V0D2) or (ATP6V0B and ATP6V0C and ATP6V0E1 and TCIRG1 and ATP6V0D1) or (ATP6V0B and ATP6V0C and ATP6V0E1 and ATP6V0D2 and ATP6V0A4) or (ATP6V0B and ATP6V0C and ATP6V0E1 and ATP6V0D1 and ATP6V0A2) or (ATP6V0B and ATP6V0C and ATP6V0E1 and TCIRG1 and ATP6V0D2) or (ATP6V0B and ATP6V0C and ATP6V0E1 and ATP6V0A4 and ATP6V0D1) or (ATP6V0B and ATP6V0C and ATP6V0E1 and ATP6V0D2 and ATP6V0A2) or (ATP6V0B and ATP6V0C and ATP6V0E1 and ATP6V0D1 and ATP6V0A4) or (ATP6V0B and ATP6V0C and ATP6V0E1 and TCIRG1 and ATP6V0D2) or (ATP6V0B and ATP6V0C and ATP6V0E1 and TCIRG1 and ATP6V0D1)) and ((ATP6V1D and ATP6V1F and ATP6V1C2 and ATP6V1G1 and ATP6V1E1 and ATP6V1A and ATP6V1H and ATP6V1B2) or (ATP6V1D and ATP6V1F and ATP6V1G3 and ATP6V1C2 and ATP6V1B1 and ATP6V1E2 and ATP6V1H and ATP6V1A) or (ATP6V1D and ATP6V1H and ATP6V1F and ATP6V1G2 and ATP6V1E2 and ATP6V1A and ATP6V1B2 and ATP6V1C1) or (ATP6V1D and ATP6V1F and ATP6V1C2 and ATP6V1G2 and ATP6V1E2 and ATP6V1A and ATP6V1H and ATP6V1B2) or (ATP6V1D and ATP6V1F and ATP6V1G2 and ATP6V1H and ATP6V1E1 and ATP6V1C1 and ATP6V1A and ATP6V1B2) or (ATP6V1D and ATP6V1H and ATP6V1F and ATP6V1G2 and ATP6V1E1 and ATP6V1A and ATP6V1B2 and ATP6V1C1) or (ATP6V1D and ATP6V1H and ATP6V1F and ATP6V1G3 and ATP6V1B1 and ATP6V1E1 and ATP6V1A and ATP6V1C1) or (ATP6V1D and ATP6V1F and ATP6V1C2 and ATP6V1E2 and ATP6V1G3 and ATP6V1H and ATP6V1A and ATP6V1B2) or (ATP6V1D and ATP6V1F and ATP6V1G3 and ATP6V1B1 and ATP6V1E1 and ATP6V1A and ATP6V1H and ATP6V1C1) or (ATP6V1D and ATP6V1F and ATP6V1C2 and ATP6V1G2 and ATP6V1B1 and ATP6V1H and ATP6V1E1 and ATP6V1A) or (ATP6V1D and ATP6V1F and ATP6V1G2 and ATP6V1E2 and ATP6V1C1 and ATP6V1A and ATP6V1H and ATP6V1B2) or (ATP6V1D and ATP6V1H and ATP6V1F and ATP6V1E2 and ATP6V1G1 and ATP6V1A and ATP6V1B2 and ATP6V1C1) or (ATP6V1D and ATP6V1H and ATP6V1F and ATP6V1G2 and ATP6V1C2 and ATP6V1B1 and ATP6V1E2 and ATP6V1A) or (ATP6V1D and ATP6V1F and ATP6V1G2 and ATP6V1B1 and ATP6V1E1 and ATP6V1C1 and ATP6V1A and ATP6V1H) or (ATP6V1D and ATP6V1F and ATP6V1E2 and ATP6V1G3 and ATP6V1H and ATP6V1A and ATP6V1B2 and ATP6V1C1) or (ATP6V1D and ATP6V1H and ATP6V1F and ATP6V1G2 and ATP6V1E2 and ATP6V1C1 and ATP6V1A and ATP6V1B2) or (ATP6V1D and ATP6V1F and ATP6V1B1 and ATP6V1G3 and ATP6V1H and ATP6V1E1 and ATP6V1A and ATP6V1C1) or (ATP6V1D and ATP6V1H and ATP6V1F and ATP6V1G2 and ATP6V1B1 and ATP6V1E1 and ATP6V1C1 and ATP6V1A) or (ATP6V1D and ATP6V1F and ATP6V1G3 and ATP6V1E1 and ATP6V1A and ATP6V1H and ATP6V1B2 and ATP6V1C1) or (ATP6V1D and ATP6V1H and ATP6V1F and ATP6V1G2 and ATP6V1B1 and ATP6V1E2 and ATP6V1C1 and ATP6V1A) or (ATP6V1D and ATP6V1F and ATP6V1G2 and ATP6V1E2 and ATP6V1H and ATP6V1A and ATP6V1B2 and ATP6V1C1) or (ATP6V1D and ATP6V1H and ATP6V1F and ATP6V1B1 and ATP6V1E2 and ATP6V1G1 and ATP6V1A and ATP6V1C1) or (ATP6V1D and ATP6V1H and ATP6V1F and ATP6V1G2 and ATP6V1B1 and ATP6V1E2 and ATP6V1C1 and ATP6V1A) or (ATP6V1D and ATP6V1F and ATP6V1G3 and ATP6V1C2 and ATP6V1B1 and ATP6V1E2 and ATP6V1A and ATP6V1H) or (ATP6V1D and ATP6V1F and ATP6V1C2 and ATP6V1B1 and ATP6V1E2 and ATP6V1G3 and ATP6V1H and ATP6V1A) or (ATP6V1D and ATP6V1F and ATP6V1G2 and ATP6V1B1 and ATP6V1H and ATP6V1E1 and ATP6V1A and ATP6V1C1) or (ATP6V1D and ATP6V1H and ATP6V1F and ATP6V1G3 and ATP6V1E1 and ATP6V1C1 and ATP6V1A and ATP6V1B2) or (ATP6V1D and ATP6V1H and ATP6V1F and ATP6V1G3 and ATP6V1E2 and ATP6V1A and ATP6V1B2 and ATP6V1C1) or (ATP6V1D and ATP6V1F and ATP6V1G3 and ATP6V1E1 and ATP6V1A and ATP6V1H and ATP6V1B2 and ATP6V1C1) or (ATP6V1D and ATP6V1H and ATP6V1F and ATP6V1B1 and ATP6V1E2 and ATP6V1G3 and ATP6V1C1 and ATP6V1A) or (ATP6V1D and ATP6V1F and ATP6V1E2 and ATP6V1G3 and ATP6V1H and ATP6V1C1 and ATP6V1A and ATP6V1B2) or (ATP6V1D and ATP6V1F and ATP6V1C2 and ATP6V1G2 and ATP6V1B1 and ATP6V1E2 and ATP6V1H and ATP6V1A) or (ATP6V1D and ATP6V1H and ATP6V1F and ATP6V1G3 and ATP6V1C2 and ATP6V1E1 and ATP6V1A and ATP6V1B2) or (ATP6V1D and ATP6V1H and ATP6V1F and ATP6V1C2 and ATP6V1E2 and ATP6V1G1 and ATP6V1A and ATP6V1B2) or (ATP6V1D and ATP6V1F and ATP6V1G2 and ATP6V1E2 and ATP6V1C1 and ATP6V1A and ATP6V1H and ATP6V1B2) or (ATP6V1D and ATP6V1F and ATP6V1G3 and ATP6V1B1 and ATP6V1E2 and ATP6V1H and ATP6V1C1 and ATP6V1A) or (ATP6V1D and ATP6V1H and ATP6V1F and ATP6V1G2 and ATP6V1B1 and ATP6V1E1 and ATP6V1A and ATP6V1C1) or (ATP6V1D and ATP6V1F and ATP6V1G3 and ATP6V1C2 and ATP6V1H and ATP6V1E1 and ATP6V1A and ATP6V1B2) or (ATP6V1D and ATP6V1H and ATP6V1F and ATP6V1G3 and ATP6V1E1 and ATP6V1C1 and ATP6V1A and ATP6V1B2) or (ATP6V1D and ATP6V1H and ATP6V1F and ATP6V1G2 and ATP6V1E2 and ATP6V1C1 and ATP6V1A and ATP6V1B2) or (ATP6V1D and ATP6V1F and ATP6V1G2 and ATP6V1H and ATP6V1E1 and ATP6V1A and ATP6V1B2 and ATP6V1C1) or (ATP6V1D and ATP6V1F and ATP6V1G2 and ATP6V1E1 and ATP6V1C1 and ATP6V1A and ATP6V1H and ATP6V1B2) or (ATP6V1D and ATP6V1F and ATP6V1G2 and ATP6V1E2 and ATP6V1H and ATP6V1A and ATP6V1B2 and ATP6V1C1) or (ATP6V1D and ATP6V1F and ATP6V1G3 and ATP6V1E1 and ATP6V1C1 and ATP6V1A and ATP6V1H and ATP6V1B2) or (ATP6V1D and ATP6V1F and ATP6V1G3 and ATP6V1E2 and ATP6V1H and ATP6V1C1 and ATP6V1A and ATP6V1B2) or (ATP6V1D and ATP6V1F and ATP6V1G1 and ATP6V1E1 and ATP6V1C1 and ATP6V1A and ATP6V1H and ATP6V1B2) or (ATP6V1D and ATP6V1F and ATP6V1G2 and ATP6V1B1 and ATP6V1H and ATP6V1E1 and ATP6V1C1 and ATP6V1A) or (ATP6V1D and ATP6V1F and ATP6V1C2 and ATP6V1G3 and ATP6V1E1 and ATP6V1A and ATP6V1H and ATP6V1B2) or (ATP6V1D and ATP6V1H and ATP6V1F and ATP6V1C2 and ATP6V1G1 and ATP6V1E1 and ATP6V1A and ATP6V1B2) or (ATP6V1D and ATP6V1F and ATP6V1G3 and ATP6V1B1 and ATP6V1E2 and ATP6V1H and ATP6V1A and ATP6V1C1) or (ATP6V1D and ATP6V1F and ATP6V1G3 and ATP6V1B1 and ATP6V1H and ATP6V1E1 and ATP6V1A and ATP6V1C1) or (ATP6V1D and ATP6V1F and ATP6V1G3 and ATP6V1H and ATP6V1E1 and ATP6V1A and ATP6V1B2 and ATP6V1C1) or (ATP6V1D and ATP6V1F and ATP6V1E2 and ATP6V1G1 and ATP6V1A and ATP6V1H and ATP6V1B2 and ATP6V1C1) or (ATP6V1D and ATP6V1F and ATP6V1G2 and ATP6V1B1 and ATP6V1E2 and ATP6V1H and ATP6V1C1 and ATP6V1A) or (ATP6V1D and ATP6V1F and ATP6V1G3 and ATP6V1B1 and ATP6V1H and ATP6V1E1 and ATP6V1C1 and ATP6V1A) or (ATP6V1D and ATP6V1H and ATP6V1F and ATP6V1C2 and ATP6V1G2 and ATP6V1E1 and ATP6V1A and ATP6V1B2) or (ATP6V1D and ATP6V1F and ATP6V1G2 and ATP6V1B1 and ATP6V1H and ATP6V1E1 and ATP6V1A and ATP6V1C1) or (ATP6V1D and ATP6V1F and ATP6V1C2 and ATP6V1E2 and ATP6V1G1 and ATP6V1A and ATP6V1H and ATP6V1B2) or (ATP6V1D and ATP6V1H and ATP6V1F and ATP6V1G1 and ATP6V1E1 and ATP6V1C1 and ATP6V1A and ATP6V1B2) or (ATP6V1D and ATP6V1H and ATP6V1F and ATP6V1B1 and ATP6V1G3 and ATP6V1E1 and ATP6V1C1 and ATP6V1A) or (ATP6V1D and ATP6V1H and ATP6V1F and ATP6V1B1 and ATP6V1E2 and ATP6V1G1 and ATP6V1C1 and ATP6V1A) or (ATP6V1D and ATP6V1F and ATP6V1C2 and ATP6V1B1 and ATP6V1G3 and ATP6V1E1 and ATP6V1A and ATP6V1H) or (ATP6V1D and ATP6V1H and ATP6V1F and ATP6V1G2 and ATP6V1B1 and ATP6V1E2 and ATP6V1A and ATP6V1C1) or (ATP6V1D and ATP6V1H and ATP6V1F and ATP6V1C2 and ATP6V1B1 and ATP6V1E2 and ATP6V1G1 and ATP6V1A) or (ATP6V1D and ATP6V1F and ATP6V1C2 and ATP6V1G3 and ATP6V1H and ATP6V1E1 and ATP6V1A and ATP6V1B2) or (ATP6V1D and ATP6V1F and ATP6V1C2 and ATP6V1E2 and ATP6V1G3 and ATP6V1A and ATP6V1H and ATP6V1B2) or (ATP6V1D and ATP6V1F and ATP6V1G2 and ATP6V1H and ATP6V1E1 and ATP6V1A and ATP6V1B2 and ATP6V1C1) or (ATP6V1D and ATP6V1F and ATP6V1G2 and ATP6V1C2 and ATP6V1H and ATP6V1E1 and ATP6V1A and ATP6V1B2) or (ATP6V1D and ATP6V1F and ATP6V1G3 and ATP6V1C2 and ATP6V1E2 and ATP6V1A and ATP6V1H and ATP6V1B2) or (ATP6V1D and ATP6V1F and ATP6V1G3 and ATP6V1E1 and ATP6V1C1 and ATP6V1A and ATP6V1H and ATP6V1B2) or (ATP6V1D and ATP6V1H and ATP6V1F and ATP6V1G3 and ATP6V1B1 and ATP6V1E2 and ATP6V1C1 and ATP6V1A) or (ATP6V1D and ATP6V1F and ATP6V1C2 and ATP6V1B1 and ATP6V1E2 and ATP6V1G1 and ATP6V1H and ATP6V1A) or (ATP6V1D and ATP6V1H and ATP6V1F and ATP6V1E2 and ATP6V1G3 and ATP6V1A and ATP6V1B2 and ATP6V1C1) or (ATP6V1D and ATP6V1H and ATP6V1F and ATP6V1C2 and ATP6V1E2 and ATP6V1G3 and ATP6V1A and ATP6V1B2) or (ATP6V1D and ATP6V1F and ATP6V1B1 and ATP6V1G1 and ATP6V1H and ATP6V1E1 and ATP6V1C1 and ATP6V1A) or (ATP6V1D and ATP6V1H and ATP6V1F and ATP6V1B1 and ATP6V1G1 and ATP6V1E1 and ATP6V1C1 and ATP6V1A) or (ATP6V1D and ATP6V1F and ATP6V1G2 and ATP6V1B1 and ATP6V1E2 and ATP6V1A and ATP6V1H and ATP6V1C1) or (ATP6V1D and ATP6V1F and ATP6V1G3 and ATP6V1C2 and ATP6V1B1 and ATP6V1H and ATP6V1E1 and ATP6V1A) or (ATP6V1D and ATP6V1F and ATP6V1B1 and ATP6V1G1 and ATP6V1H and ATP6V1E1 and ATP6V1A and ATP6V1C1) or (ATP6V1D and ATP6V1F and ATP6V1G1 and ATP6V1H and ATP6V1E1 and ATP6V1A and ATP6V1B2 and ATP6V1C1) or (ATP6V1D and ATP6V1F and ATP6V1C2 and ATP6V1B1 and ATP6V1G1 and ATP6V1E1 and ATP6V1A and ATP6V1H) or (ATP6V1D and ATP6V1H and ATP6V1F and ATP6V1G2 and ATP6V1C2 and ATP6V1E2 and ATP6V1A and ATP6V1B2) or (ATP6V1D and ATP6V1F and ATP6V1C2 and ATP6V1G2 and ATP6V1B1 and ATP6V1E1 and ATP6V1A and ATP6V1H) or (ATP6V1D and ATP6V1F and ATP6V1B1 and ATP6V1E2 and ATP6V1G3 and ATP6V1H and ATP6V1A and ATP6V1C1) or (ATP6V1D and ATP6V1F and ATP6V1B1 and ATP6V1G3 and ATP6V1E1 and ATP6V1C1 and ATP6V1A and ATP6V1H) or (ATP6V1D and ATP6V1H and ATP6V1F and ATP6V1G3 and ATP6V1C2 and ATP6V1B1 and ATP6V1E2 and ATP6V1A) or (ATP6V1D and ATP6V1H and ATP6V1F and ATP6V1B1 and ATP6V1G3 and ATP6V1E1 and ATP6V1A and ATP6V1C1) or (ATP6V1D and ATP6V1H and ATP6V1F and ATP6V1G3 and ATP6V1E2 and ATP6V1C1 and ATP6V1A and ATP6V1B2) or (ATP6V1D and ATP6V1F and ATP6V1B1 and ATP6V1G1 and ATP6V1E1 and ATP6V1A and ATP6V1H and ATP6V1C1) or (ATP6V1D and ATP6V1F and ATP6V1G2 and ATP6V1C2 and ATP6V1B1 and ATP6V1E2 and ATP6V1H and ATP6V1A) or (ATP6V1D and ATP6V1F and ATP6V1G3 and ATP6V1H and ATP6V1E1 and ATP6V1C1 and ATP6V1A and ATP6V1B2) or (ATP6V1D and ATP6V1F and ATP6V1C2 and ATP6V1G2 and ATP6V1E2 and ATP6V1H and ATP6V1A and ATP6V1B2) or (ATP6V1D and ATP6V1F and ATP6V1G2 and ATP6V1B1 and ATP6V1E2 and ATP6V1H and ATP6V1A and ATP6V1C1) or (ATP6V1D and ATP6V1H and ATP6V1F and ATP6V1G1 and ATP6V1E1 and ATP6V1A and ATP6V1B2 and ATP6V1C1) or (ATP6V1D and ATP6V1F and ATP6V1G2 and ATP6V1B1 and ATP6V1E2 and ATP6V1A and ATP6V1H and ATP6V1C1) or (ATP6V1D and ATP6V1F and ATP6V1G2 and ATP6V1B1 and ATP6V1H and ATP6V1E1 and ATP6V1C1 and ATP6V1A) or (ATP6V1D and ATP6V1H and ATP6V1F and ATP6V1G2 and ATP6V1E1 and ATP6V1C1 and ATP6V1A and ATP6V1B2) or (ATP6V1D and ATP6V1F and ATP6V1G2 and ATP6V1H and ATP6V1E1 and ATP6V1C1 and ATP6V1A and ATP6V1B2) or (ATP6V1D and ATP6V1F and ATP6V1G3 and ATP6V1E2 and ATP6V1C1 and ATP6V1A and ATP6V1H and ATP6V1B2) or (ATP6V1D and ATP6V1H and ATP6V1F and ATP6V1G3 and ATP6V1E1 and ATP6V1A and ATP6V1B2 and ATP6V1C1) or (ATP6V1D and ATP6V1F and ATP6V1G2 and ATP6V1C2 and ATP6V1E2 and ATP6V1A and ATP6V1H and ATP6V1B2) or (ATP6V1D and ATP6V1F and ATP6V1G3 and ATP6V1E2 and ATP6V1H and ATP6V1A and ATP6V1B2 and ATP6V1C1) or (ATP6V1D and ATP6V1F and ATP6V1G2 and ATP6V1E1 and ATP6V1A and ATP6V1H and ATP6V1B2 and ATP6V1C1) or (ATP6V1D and ATP6V1F and ATP6V1G2 and ATP6V1B1 and ATP6V1E1 and ATP6V1A and ATP6V1H and ATP6V1C1) or (ATP6V1D and ATP6V1F and ATP6V1C2 and ATP6V1E2 and ATP6V1G1 and ATP6V1H and ATP6V1A and ATP6V1B2) or (ATP6V1D and ATP6V1F and ATP6V1G3 and ATP6V1B1 and ATP6V1E2 and ATP6V1C1 and ATP6V1A and ATP6V1H) or (ATP6V1D and ATP6V1H and ATP6V1F and ATP6V1G2 and ATP6V1B1 and ATP6V1E2 and ATP6V1A and ATP6V1C1) or (ATP6V1D and ATP6V1F and ATP6V1G3 and ATP6V1E2 and ATP6V1A and ATP6V1H and ATP6V1B2 and ATP6V1C1) or (ATP6V1D and ATP6V1F and ATP6V1G3 and ATP6V1B1 and ATP6V1E1 and ATP6V1C1 and ATP6V1A and ATP6V1H) or (ATP6V1D and ATP6V1H and ATP6V1F and ATP6V1G3 and ATP6V1C2 and ATP6V1B1 and ATP6V1E1 and ATP6V1A) or (ATP6V1D and ATP6V1F and ATP6V1G3 and ATP6V1H and ATP6V1E1 and ATP6V1A and ATP6V1B2 and ATP6V1C1) or (ATP6V1D and ATP6V1H and ATP6V1F and ATP6V1G2 and ATP6V1E2 and ATP6V1A and ATP6V1B2 and ATP6V1C1) or (ATP6V1D and ATP6V1F and ATP6V1B1 and ATP6V1E2 and ATP6V1G1 and ATP6V1H and ATP6V1A and ATP6V1C1) or (ATP6V1D and ATP6V1F and ATP6V1G3 and ATP6V1H and ATP6V1E1 and ATP6V1C1 and ATP6V1A and ATP6V1B2) or (ATP6V1D and ATP6V1F and ATP6V1C2 and ATP6V1G2 and ATP6V1E1 and ATP6V1A and ATP6V1H and ATP6V1B2) or (ATP6V1D and ATP6V1F and ATP6V1G2 and ATP6V1B1 and ATP6V1E2 and ATP6V1C1 and ATP6V1A and ATP6V1H) or (ATP6V1D and ATP6V1H and ATP6V1F and ATP6V1G3 and ATP6V1C2 and ATP6V1E2 and ATP6V1A and ATP6V1B2) or (ATP6V1D and ATP6V1F and ATP6V1C2 and ATP6V1B1 and ATP6V1G3 and ATP6V1H and ATP6V1E1 and ATP6V1A) or (ATP6V1D and ATP6V1H and ATP6V1F and ATP6V1C2 and ATP6V1B1 and ATP6V1G1 and ATP6V1E1 and ATP6V1A) or (ATP6V1D and ATP6V1F and ATP6V1E2 and ATP6V1G3 and ATP6V1C1 and ATP6V1A and ATP6V1H and ATP6V1B2) or (ATP6V1D and ATP6V1F and ATP6V1G1 and ATP6V1E1 and ATP6V1A and ATP6V1H and ATP6V1B2 and ATP6V1C1) or (ATP6V1D and ATP6V1H and ATP6V1F and ATP6V1G2 and ATP6V1B1 and ATP6V1E1 and ATP6V1A and ATP6V1C1) or (ATP6V1D and ATP6V1F and ATP6V1G2 and ATP6V1C2 and ATP6V1B1 and ATP6V1H and ATP6V1E1 and ATP6V1A) or (ATP6V1D and ATP6V1F and ATP6V1E2 and ATP6V1G1 and ATP6V1C1 and ATP6V1A and ATP6V1H and ATP6V1B2) or (ATP6V1D and ATP6V1F and ATP6V1B1 and ATP6V1E2 and ATP6V1G1 and ATP6V1A and ATP6V1H and ATP6V1C1) or (ATP6V1D and ATP6V1F and ATP6V1G2 and ATP6V1E2 and ATP6V1H and ATP6V1C1 and ATP6V1A and ATP6V1B2) or (ATP6V1D and ATP6V1H and ATP6V1F and ATP6V1C2 and ATP6V1G2 and ATP6V1B1 and ATP6V1E1 and ATP6V1A) or (ATP6V1D and ATP6V1H and ATP6V1F and ATP6V1E2 and ATP6V1G3 and ATP6V1C1 and ATP6V1A and ATP6V1B2) or (ATP6V1D and ATP6V1F and ATP6V1B1 and ATP6V1G3 and ATP6V1E1 and ATP6V1A and ATP6V1H and ATP6V1C1) or (ATP6V1D and ATP6V1H and ATP6V1F and ATP6V1E2 and ATP6V1G1 and ATP6V1C1 and ATP6V1A and ATP6V1B2) or (ATP6V1D and ATP6V1F and ATP6V1G2 and ATP6V1E1 and ATP6V1C1 and ATP6V1A and ATP6V1H and ATP6V1B2) or (ATP6V1D and ATP6V1F and ATP6V1G1 and ATP6V1H and ATP6V1E1 and ATP6V1C1 and ATP6V1A and ATP6V1B2) or (ATP6V1D and ATP6V1H and ATP6V1F and ATP6V1G2 and ATP6V1B1 and ATP6V1E1 and ATP6V1C1 and ATP6V1A) or (ATP6V1D and ATP6V1F and ATP6V1G3 and ATP6V1B1 and ATP6V1E2 and ATP6V1A and ATP6V1H and ATP6V1C1) or (ATP6V1D and ATP6V1F and ATP6V1G3 and ATP6V1C2 and ATP6V1E1 and ATP6V1A and ATP6V1H and ATP6V1B2) or (ATP6V1D and ATP6V1F and ATP6V1G2 and ATP6V1E2 and ATP6V1A and ATP6V1H and ATP6V1B2 and ATP6V1C1) or (ATP6V1D and ATP6V1F and ATP6V1G2 and ATP6V1C2 and ATP6V1E2 and ATP6V1H and ATP6V1A and ATP6V1B2) or (ATP6V1D and ATP6V1F and ATP6V1B1 and ATP6V1E2 and ATP6V1G1 and ATP6V1H and ATP6V1C1 and ATP6V1A) or (ATP6V1D and ATP6V1H and ATP6V1F and ATP6V1C2 and ATP6V1G3 and ATP6V1E1 and ATP6V1A and ATP6V1B2) or (ATP6V1D and ATP6V1H and ATP6V1F and ATP6V1C2 and ATP6V1G2 and ATP6V1B1 and ATP6V1E2 and ATP6V1A) or (ATP6V1D and ATP6V1F and ATP6V1G2 and ATP6V1E1 and ATP6V1A and ATP6V1H and ATP6V1B2 and ATP6V1C1) or (ATP6V1D and ATP6V1F and ATP6V1G2 and ATP6V1C2 and ATP6V1B1 and ATP6V1E2 and ATP6V1A and ATP6V1H) or (ATP6V1D and ATP6V1F and ATP6V1C2 and ATP6V1G1 and ATP6V1H and ATP6V1E1 and ATP6V1A and ATP6V1B2) or (ATP6V1D and ATP6V1F and ATP6V1C2 and ATP6V1G2 and ATP6V1B1 and ATP6V1E2 and ATP6V1A and ATP6V1H) or (ATP6V1D and ATP6V1H and ATP6V1F and ATP6V1C2 and ATP6V1G2 and ATP6V1E2 and ATP6V1A and ATP6V1B2) or (ATP6V1D and ATP6V1F and ATP6V1B1 and ATP6V1E2 and ATP6V1G3 and ATP6V1H and ATP6V1C1 and ATP6V1A) or (ATP6V1D and ATP6V1F and ATP6V1C2 and ATP6V1G2 and ATP6V1H and ATP6V1E1 and ATP6V1A and ATP6V1B2) or (ATP6V1D and ATP6V1F and ATP6V1G2 and ATP6V1C2 and ATP6V1B1 and ATP6V1E1 and ATP6V1A and ATP6V1H) or (ATP6V1D and ATP6V1H and ATP6V1F and ATP6V1G2 and ATP6V1E1 and ATP6V1C1 and ATP6V1A and ATP6V1B2) or (ATP6V1D and ATP6V1F and ATP6V1E2 and ATP6V1G1 and ATP6V1H and ATP6V1A and ATP6V1B2 and ATP6V1C1) or (ATP6V1D and ATP6V1F and ATP6V1G2 and ATP6V1E2 and ATP6V1H and ATP6V1C1 and ATP6V1A and ATP6V1B2) or (ATP6V1D and ATP6V1F and ATP6V1G2 and ATP6V1B1 and ATP6V1E2 and ATP6V1H and ATP6V1A and ATP6V1C1) or (ATP6V1D and ATP6V1F and ATP6V1G2 and ATP6V1B1 and ATP6V1E2 and ATP6V1H and ATP6V1C1 and ATP6V1A) or (ATP6V1D and ATP6V1F and ATP6V1B1 and ATP6V1E2 and ATP6V1G3 and ATP6V1C1 and ATP6V1A and ATP6V1H) or (ATP6V1D and ATP6V1F and ATP6V1G2 and ATP6V1C2 and ATP6V1E1 and ATP6V1A and ATP6V1H and ATP6V1B2) or (ATP6V1D and ATP6V1F and ATP6V1E2 and ATP6V1G1 and ATP6V1H and ATP6V1C1 and ATP6V1A and ATP6V1B2) or (ATP6V1D and ATP6V1F and ATP6V1G3 and ATP6V1C2 and ATP6V1E2 and ATP6V1H and ATP6V1A and ATP6V1B2) or (ATP6V1D and ATP6V1F and ATP6V1B1 and ATP6V1E2 and ATP6V1G1 and ATP6V1C1 and ATP6V1A and ATP6V1H) or (ATP6V1D and ATP6V1F and ATP6V1B1 and ATP6V1G1 and ATP6V1E1 and ATP6V1C1 and ATP6V1A and ATP6V1H) or (ATP6V1D and ATP6V1H and ATP6V1F and ATP6V1G2 and ATP6V1C2 and ATP6V1B1 and ATP6V1E1 and ATP6V1A) or (ATP6V1D and ATP6V1F and ATP6V1C2 and ATP6V1B1 and ATP6V1E2 and ATP6V1G1 and ATP6V1A and ATP6V1H) or (ATP6V1D and ATP6V1F and ATP6V1G3 and ATP6V1C2 and ATP6V1B1 and ATP6V1E1 and ATP6V1A and ATP6V1H) or (ATP6V1D and ATP6V1F and ATP6V1G2 and ATP6V1B1 and ATP6V1E1 and ATP6V1A and ATP6V1H and ATP6V1C1) or (ATP6V1D and ATP6V1H and ATP6V1F and ATP6V1G2 and ATP6V1E1 and ATP6V1A and ATP6V1B2 and ATP6V1C1) or (ATP6V1D and ATP6V1H and ATP6V1F and ATP6V1B1 and ATP6V1E2 and ATP6V1G3 and ATP6V1A and ATP6V1C1) or (ATP6V1D and ATP6V1F and ATP6V1G2 and ATP6V1E2 and ATP6V1A and ATP6V1H and ATP6V1B2 and ATP6V1C1) or (ATP6V1D and ATP6V1H and ATP6V1F and ATP6V1C2 and ATP6V1B1 and ATP6V1E2 and ATP6V1G3 and ATP6V1A) or (ATP6V1D and ATP6V1H and ATP6V1F and ATP6V1G3 and ATP6V1B1 and ATP6V1E2 and ATP6V1A and ATP6V1C1) or (ATP6V1D and ATP6V1F and ATP6V1E2 and ATP6V1G3 and ATP6V1A and ATP6V1H and ATP6V1B2 and ATP6V1C1) or (ATP6V1D and ATP6V1F and ATP6V1G2 and ATP6V1B1 and ATP6V1E2 and ATP6V1C1 and ATP6V1A and ATP6V1H) or (ATP6V1D and ATP6V1H and ATP6V1F and ATP6V1C2 and ATP6V1B1 and ATP6V1G3 and ATP6V1E1 and ATP6V1A) or (ATP6V1D and ATP6V1H and ATP6V1F and ATP6V1B1 and ATP6V1G1 and ATP6V1E1 and ATP6V1A and ATP6V1C1) or (ATP6V1D and ATP6V1H and ATP6V1F and ATP6V1G3 and ATP6V1E1 and ATP6V1A and ATP6V1B2 and ATP6V1C1) or (ATP6V1D and ATP6V1F and ATP6V1C2 and ATP6V1B1 and ATP6V1G1 and ATP6V1H and ATP6V1E1 and ATP6V1A) or (ATP6V1D and ATP6V1F and ATP6V1B1 and ATP6V1E2 and ATP6V1G3 and ATP6V1A and ATP6V1H and ATP6V1C1) or (ATP6V1D and ATP6V1F and ATP6V1C2 and ATP6V1B1 and ATP6V1E2 and ATP6V1G3 and ATP6V1A and ATP6V1H) or (ATP6V1D and ATP6V1H and ATP6V1F and ATP6V1G3 and ATP6V1B1 and ATP6V1E1 and ATP6V1C1 and ATP6V1A) or (ATP6V1D and ATP6V1F and ATP6V1G2 and ATP6V1B1 and ATP6V1E1 and ATP6V1C1 and ATP6V1A and ATP6V1H) or (ATP6V1D and ATP6V1H and ATP6V1F and ATP6V1G2 and ATP6V1C2 and ATP6V1E1 and ATP6V1A and ATP6V1B2) or (ATP6V1D and ATP6V1F and ATP6V1B1 and ATP6V1G3 and ATP6V1H and ATP6V1E1 and ATP6V1C1 and ATP6V1A))

12. Galactose efflux from lysosome
   D-Galactose [lysosome] -> D-Galactose [cytosol]

13. Glutamate transport, lysosomal
   L-Glutamate [lysosome] -> L-Glutamate [cytosol]

14. Hydrogen peroxide lysosomal transport via diffusion
   Hydrogen peroxide [cytosol] -> Hydrogen peroxide [lysosome]

15. Hydrogen peroxide lysosomal transport via diffusion
   Hydrogen peroxide [lysosome] -> Hydrogen peroxide [cytosol]

16. H2O transport, lysosomal
   H2O [cytosol] -> H2O [lysosome]

17. H2O transport, lysosomal
   H2O [lysosome] -> H2O [cytosol]

18. Hyaluronan transport, extracellular to lysosome, EC 3.2.1.35
   Ha e [extracellular space] -> Ha e [lysosome]

19. Mannose efflux from lysosome
   D-Mannose [lysosome] -> D-Mannose [cytosol]

20. N2m2nmasn transport, extracellular to lysosome
   N2m2nmasn e [extracellular space] -> N2m2nmasn e [lysosome]

21. S2l2n2m2masn transport, extracellular to lysosome
   S2l2n2m2masn e [extracellular space] -> S2l2n2m2masn e [lysosome]

22. 10-Formyltetrahydrofolate lysosomal transport via diffusion
   10-Formyltetrahydrofolate [cytosol] -> 10-Formyltetrahydrofolate [lysosome]

23. 10-Formyltetrahydrofolate lysosomal transport via diffusion
   10-Formyltetrahydrofolate [lysosome] -> 10-Formyltetrahydrofolate [cytosol]

24. N-acetylneuraminate transport into lysososme
   H+ [cytosol] + N-Acetylneuraminate [cytosol] -> H+ [lysosome] + N-Acetylneuraminate [lysosome]
   Genes: SLC17A5

25. N-acetylneuraminate transport into lysososme
   H+ [lysosome] + N-Acetylneuraminate [lysosome] -> H+ [cytosol] + N-Acetylneuraminate [cytosol]
   Genes: SLC17A5

26. Choline phosphate intracellular transport
   Choline phosphate C5H13NO4P [cytosol] -> Choline phosphate C5H13NO4P [lysosome]

27. Choline phosphate intracellular transport
   Choline phosphate C5H13NO4P [lysosome] -> Choline phosphate C5H13NO4P [cytosol]

28. Dihydrofolate reversible lysosomal transport
   7,8-Dihydrofolate [cytosol] -> 7,8-Dihydrofolate [lysosome]

29. Dihydrofolate reversible lysosomal transport
   7,8-Dihydrofolate [lysosome] -> 7,8-Dihydrofolate [cytosol]

30. Formaldehyde transport via diffusion (lysosomall)
   Formaldehyde [lysosome] -> Formaldehyde [cytosol]

31. Formaldehyde transport via diffusion (lysosomall)
   Formaldehyde [cytosol] -> Formaldehyde [lysosome]

32. Glucuronate transport into lysososme
   H+ [cytosol] + D-Glucuronate [cytosol] -> H+ [lysosome] + D-Glucuronate [lysosome]
   Genes: SLC17A5

33. Glucuronate transport into lysososme
   H+ [lysosome] + D-Glucuronate [lysosome] -> H+ [cytosol] + D-Glucuronate [cytosol]
   Genes: SLC17A5

34. Methanol transporter, lysosome
   Methanol [cytosol] -> Methanol [lysosome]

35. Methanol transporter, lysosome
   Methanol [lysosome] -> Methanol [cytosol]

36. Fatty acid intracellular transport
   Rtotal c [cytosol] -> Rtotal c [lysosome]

37. Fatty acid intracellular transport
   Rtotal c [lysosome] -> Rtotal c [cytosol]

38. Sphingosine intracellular transport
   Sphings c [cytosol] -> Sphings c [lysosome]

39. Sphingosine intracellular transport
   Sphings c [lysosome] -> Sphings c [cytosol]

40. Sphingomyelin intracellular transport
   Sphmyln hs c [cytosol] -> Sphmyln hs c [lysosome]

41. Sphingomyelin intracellular transport
   Sphmyln hs c [lysosome] -> Sphmyln hs c [cytosol]

42. 5,6,7,8-Tetrahydrofolate transport, diffusion, lysosomal
   5,6,7,8-Tetrahydrofolate [cytosol] -> 5,6,7,8-Tetrahydrofolate [lysosome]

43. 5,6,7,8-Tetrahydrofolate transport, diffusion, lysosomal
   5,6,7,8-Tetrahydrofolate [lysosome] -> 5,6,7,8-Tetrahydrofolate [cytosol]

Genes: SLC17A5, ATP6V0A4, ATP6V0B, ATP6V0C, ATP6V0E1, ATP6V0D2, ATP6V0D1, ATP6V0A1, TCIRG1, ATP6V0A2, ATP6V1D, ATP6V1F, ATP6V1C2, ATP6V1G1, ATP6V1E1, ATP6V1A, ATP6V1H, ATP6V1B2, ATP6V1G3, ATP6V1B1, ATP6V1E2, ATP6V1G2, ATP6V1C1

Subsystem: Transport, Lysosomal